C_beijerinckii_13821 (DriesClose/Validation-PaRMMoSaHN): ubiquinol-7 biosynthesis (eukaryotic)
Organism: an organism or community that the file does not name
4 reactions and 1 gene.

reaction | equation | compartment | EC | gene rule | PMID
rxn03391_c0: rxn03391 | S-Adenosyl-L-methionine + 2-Hexaprenyl-6-methoxy-1,4-benzoquinone → H+ + S-Adenosyl-homocysteine + 2-Hexaprenyl-3-methyl-6-methoxy-1,4-benzoquinone | cytosol | 2.1.1.201 | EGBHEG_02625 | -
rxn03397_c0 | S-Adenosyl-L-methionine + 2-Octaprenyl-6-methoxy-1,4-benzoquinone → H+ + S-Adenosyl-homocysteine + 2-Octaprenyl-3-methyl-6-methoxy-1,4-benzoquinone | cytosol | 2.1.1.201 | EGBHEG_02625 | -
rxn09039_c0: 2-Octaprenyl-6-methoxy-benzoquinol methylase | S-Adenosyl-L-methionine + 2-Octaprenyl-6-methoxy-1,4-benzoquinol → H+ + S-Adenosyl-homocysteine + 2-Octaprenyl3-methyl-6-methoxy- 1,4-benzoquinol | cytosol | 2.1.1.201 | EGBHEG_02625 | -
rxn15783_c0: R08774 | S-Adenosyl-L-methionine + 2-Polyprenyl-6-methoxy-1,4-benzoquinone → H+ + S-Adenosyl-homocysteine + 2-Polyprenyl-3-methyl-6-methoxy-1,4-benzoquinone | cytosol | 2.1.1.201 | EGBHEG_02625 | -